# Metabolic pathways - Picosynechococcus sp. PCC 7003 (part 3 of 6)
KEGG pathway syl01100
Organism: Picosynechococcus sp. PCC 7003 (Prokaryotes > Bacteria > Cyanobacteriota > Picosynechococcus)
The steps and any description are KEGG's general ones. This genome's genes are matched to them by orthology.

## Pyruvate oxidation, pyruvate => acetyl-CoA (module M00307, complete in this genome)
4. Enzyme N6-(dihydrolipoyl)lysine <=> Enzyme N6-(lipoyl)lysine. Enzyme N6-(dihydrolipoyl)lysine + NAD+ <=> Enzyme N6-(lipoyl)lysine + NADH + H+ (R07618, EC 1.8.1.4). Catalysed by dihydrolipoyl dehydrogenase: AWQ21_05505.

## dTDP-L-Rha biosynthesis, Glc-1P => dTDP-L-Rha (module M00793, complete in this genome)
1. D-Glucose 1-phosphate <=> dTDP-glucose. dTTP + D-Glucose 1-phosphate <=> Diphosphate + dTDP-glucose (R02328, EC 2.7.7.24). Catalysed by glucose-1-phosphate thymidylyltransferase: AWQ21_02130.
2. dTDP-glucose <=> dTDP-4-oxo-6-deoxy-D-glucose. dTDP-glucose <=> dTDP-4-oxo-6-deoxy-D-glucose + H2O (R06513, EC 4.2.1.46). Catalysed by dTDP-glucose 4,6-dehydratase: AWQ21_02135, AWQ21_10290.
3. dTDP-4-oxo-6-deoxy-D-glucose <=> dTDP-4-dehydro-beta-L-rhamnose (R06514, EC 5.1.3.13). Catalysed by dTDP-4-dehydrorhamnose 3,5-epimerase: AWQ21_02125.
4. dTDP-4-dehydro-beta-L-rhamnose <=> dTDP-L-rhamnose. dTDP-L-rhamnose + NADP+ <=> dTDP-4-dehydro-beta-L-rhamnose + NADPH + H+ (R02777, EC 1.1.1.133). Catalysed by dTDP-4-dehydrorhamnose reductase: AWQ21_02120.

## Glycogen biosynthesis, glucose-1P => glycogen/starch (module M00854, complete in this genome)
1. D-Glucose 1-phosphate <=> UDP-glucose. UTP + D-Glucose 1-phosphate <=> Diphosphate + UDP-glucose (R00289, EC 2.7.7.9). Catalysed by UTP---glucose-1-phosphate uridylyltransferase: AWQ21_07045.
2. UDP-glucose <=> Amylose. Reaction R00292. No gene is listed for this step.
3. From the substrate of step 1: D-Glucose 1-phosphate <=> ADP-glucose. ATP + D-Glucose 1-phosphate <=> Diphosphate + ADP-glucose (R00948, EC 2.7.7.27). Catalysed by glucose-1-phosphate adenylyltransferase: AWQ21_00470.
4. ADP-glucose <=> Amylose. ADP-glucose + Amylose <=> ADP + Amylose (R02421, EC 2.4.1.21). Catalysed by starch synthase: AWQ21_10440, AWQ21_10790.
5. Amylose <=> Starch (R02110, EC 2.4.1.18). Catalysed by 1,4-alpha-glucan branching enzyme: AWQ21_09135; 1,4-alpha-glucan branching enzyme: AWQ21_14180.

## Lipoic acid biosynthesis, plants and bacteria, octanoyl-ACP => dihydrolipoyl-E2/H (module M00881, complete in this genome)
1. Octanoyl-[acp] <=> [Lipoyl-carrier protein E2]-N6-octanoyl-L-lysine. Octanoyl-[acp] + Lipoyl-carrier protein E2 <=> [Lipoyl-carrier protein E2]-N6-octanoyl-L-lysine + Acyl-carrier protein (R12427, EC 2.3.1.181). Catalysed by lipoyl(octanoyl) transferase: AWQ21_01315.
2. [Lipoyl-carrier protein E2]-N6-octanoyl-L-lysine <=> Enzyme N6-(dihydrolipoyl)lysine. [Lipoyl-carrier protein E2]-N6-octanoyl-L-lysine + [Fe-S] cluster scaffold protein carrying a [4Fe-4S]2+ cluster + 2 S-Adenosyl-L-methionine + 2 Reduced [2Fe-2S] ferredoxin + 8 H+ <=> Enzyme N6-(dihydrolipoyl)lysine + [Fe-S] cluster scaffold protein + 2 Hydrogen sulfide + 4 Fe2+ + 2 L-Methionine + 2 5'-Deoxyadenosine + 2 Oxidized [2Fe-2S] ferredoxin (R12423, EC 2.8.1.8). Catalysed by lipoyl synthase: AWQ21_03940, AWQ21_08365.
3. From the substrate of step 1: Octanoyl-[acp] <=> [Glycine cleavage system H]-N6-octanoyl-L-lysine. Octanoyl-[acp] + Glycine cleavage system H <=> [Glycine cleavage system H]-N6-octanoyl-L-lysine + Acyl-carrier protein (R12428, EC 2.3.1.181). Catalysed by lipoyl(octanoyl) transferase: AWQ21_01315.
4. [Glycine cleavage system H]-N6-octanoyl-L-lysine <=> Dihydrolipoylprotein. [Glycine cleavage system H]-N6-octanoyl-L-lysine + [Fe-S] cluster scaffold protein carrying a [4Fe-4S]2+ cluster + 2 S-Adenosyl-L-methionine + 2 Reduced [2Fe-2S] ferredoxin + 8 H+ <=> Dihydrolipoylprotein + [Fe-S] cluster scaffold protein + 2 Hydrogen sulfide + 4 Fe2+ + 2 L-Methionine + 2 5'-Deoxyadenosine + 2 Oxidized [2Fe-2S] ferredoxin (R12424, EC 2.8.1.8). Catalysed by lipoyl synthase: AWQ21_03940, AWQ21_08365.

## Zeaxanthin biosynthesis, lycopene => beta-carotene => zeaxanthin (module M01045, complete in this genome)
1. Lycopene <=> gamma-Carotene (R05341, EC 5.5.1.19). Catalysed by lycopene cyclase CruA: AWQ21_10920; lycopene cyclase CruP: AWQ21_00205.
2. gamma-Carotene <=> beta-Carotene (R03824, EC 5.5.1.19). Catalysed by lycopene cyclase CruA: AWQ21_10920; lycopene cyclase CruP: AWQ21_00205.
3. beta-Carotene => beta-Cryptoxanthin. beta-Carotene + 2 Reduced ferredoxin + H+ + Oxygen <=> beta-Cryptoxanthin + 2 Oxidized ferredoxin + H2O (R07558, EC 1.14.13.-). Catalysed by beta-carotene hydroxylase: AWQ21_05050.
4. beta-Cryptoxanthin => Zeaxanthin. beta-Cryptoxanthin + 2 Reduced ferredoxin + H+ + Oxygen <=> Zeaxanthin + 2 Oxidized ferredoxin + H2O (R07559, EC 1.14.13.-). Catalysed by beta-carotene hydroxylase: AWQ21_05050.

## C10-C20 isoprenoid biosynthesis, bacteria (module M00364, complete in this genome)
1. Dimethylallyl diphosphate + Isopentenyl diphosphate <=> Geranyl diphosphate. Dimethylallyl diphosphate + Isopentenyl diphosphate <=> Diphosphate + Geranyl diphosphate (R01658, EC 2.5.1.1). Catalysed by geranylgeranyl diphosphate synthase, type II: AWQ21_05725.
2. Geranyl diphosphate + Isopentenyl diphosphate <=> trans,trans-Farnesyl diphosphate. Geranyl diphosphate + Isopentenyl diphosphate <=> Diphosphate + trans,trans-Farnesyl diphosphate (R02003, EC 2.5.1.10). Catalysed by geranylgeranyl diphosphate synthase, type II: AWQ21_05725.
3. trans,trans-Farnesyl diphosphate + Isopentenyl diphosphate <=> Geranylgeranyl diphosphate. trans,trans-Farnesyl diphosphate + Isopentenyl diphosphate <=> Diphosphate + Geranylgeranyl diphosphate (R02061, EC 2.5.1.29). Catalysed by geranylgeranyl diphosphate synthase, type II: AWQ21_05725.

## Proline biosynthesis, glutamate => proline (module M00015, complete in this genome)
1. L-Glutamate <=> L-Glutamyl 5-phosphate. ATP + L-Glutamate <=> ADP + L-Glutamyl 5-phosphate (R00239, EC 2.7.2.11). Catalysed by glutamate 5-kinase: AWQ21_09520.
2. L-Glutamyl 5-phosphate <=> L-Glutamate 5-semialdehyde. L-Glutamate 5-semialdehyde + Orthophosphate + NADP+ <=> L-Glutamyl 5-phosphate + NADPH + H+ (R03313, EC 1.2.1.41). Catalysed by glutamate-5-semialdehyde dehydrogenase: AWQ21_03050, AWQ21_11475.
3. L-Glutamate 5-semialdehyde <=> (S)-1-Pyrroline-5-carboxylate. L-Glutamate 5-semialdehyde <=> (S)-1-Pyrroline-5-carboxylate + H2O (R03314). Non-enzymatic.
4. (S)-1-Pyrroline-5-carboxylate <=> L-Proline. L-Proline + NADP+ <=> (S)-1-Pyrroline-5-carboxylate + NADPH + H+ (R01251, EC 1.5.1.2). Catalysed by pyrroline-5-carboxylate reductase: AWQ21_08975.

## Sulfoquinovosyldiacylglycerol (SQDG) biosynthesis, glucose-1P => SQDG (module M01048, complete in this genome)
1. D-Glucose 1-phosphate <=> UDP-glucose. Reaction R00289 (AWQ21_07045), as in step 1 of module M00854.
2. UDP-glucose <=> UDP-6-sulfoquinovose. UDP-glucose + Sulfite <=> UDP-6-sulfoquinovose + H2O (R05775, EC 3.13.1.1). Catalysed by UDP-sulfoquinovose synthase: AWQ21_05405.
3. UDP-6-sulfoquinovose + 1,2-Diacyl-sn-glycerol <=> Sulfoquinovosyldiacylglycerol. UDP-6-sulfoquinovose + 1,2-Diacyl-sn-glycerol <=> Sulfoquinovosyldiacylglycerol + UDP (R06867). Catalysed by sulfoquinovosyltransferase: AWQ21_12150.

## GDP-Man biosynthesis, Fru-6P => GDP-Man (module M01000, complete in this genome)
1. D-Fructose 6-phosphate <=> D-Mannose 6-phosphate. D-Mannose 6-phosphate <=> D-Fructose 6-phosphate (R00772, EC 5.3.1.8). Catalysed by mannose-6-phosphate isomerase: AWQ21_00045, AWQ21_10085.
2. D-Mannose 6-phosphate <=> D-Mannose 1-phosphate (R01818, EC 5.4.2.8). Catalysed by mannose-1-phosphate guanylyltransferase / phosphomannomutase: AWQ21_04875.
3. D-Mannose 1-phosphate <=> GDP-mannose. GTP + D-Mannose 1-phosphate <=> Diphosphate + GDP-mannose (R00885, EC 2.7.7.13). Catalysed by mannose-1-phosphate guanylyltransferase: AWQ21_09875; mannose-1-phosphate guanylyltransferase / phosphomannomutase: AWQ21_04875.

## Cysteine biosynthesis, serine => cysteine (module M00021, complete in this genome)
1. L-Serine <=> O-Acetyl-L-serine. L-Serine + Acetyl-CoA <=> O-Acetyl-L-serine + CoA (R00586, EC 2.3.1.30). Catalysed by serine O-acetyltransferase: AWQ21_08050.
2. O-Acetyl-L-serine + Hydrogen sulfide <=> L-Cysteine. O-Acetyl-L-serine + Hydrogen sulfide <=> L-Cysteine + Acetate (R00897, EC 2.5.1.47). Catalysed by cysteine synthase: AWQ21_01245, AWQ21_04760.

## Assimilatory nitrate reduction, nitrate => ammonia (module M00531, complete in this genome)
1. Nitrate <=> Nitrite. Nitrite + H2O + 2 Oxidized ferredoxin <=> Nitrate + 2 Reduced ferredoxin (R00791, EC 1.7.7.2). Catalysed by ferredoxin-nitrate reductase: AWQ21_06105.
2. Nitrite <=> Ammonia. Ammonia + 2 H2O + 6 Oxidized ferredoxin <=> Nitrite + 6 Reduced ferredoxin + 6 H+ (R00790, EC 1.7.7.1). Catalysed by ferredoxin-nitrite reductase: AWQ21_09325.

## CAM (Crassulacean acid metabolism), dark (module M00168, complete in this genome)
1. Phosphoenolpyruvate + CO2 <=> Oxaloacetate. Orthophosphate + Oxaloacetate <=> H2O + Phosphoenolpyruvate + CO2 (R00345, EC 4.1.1.31). Catalysed by phosphoenolpyruvate carboxylase: AWQ21_07175.
2. Oxaloacetate <=> (S)-Malate. (S)-Malate + NAD+ <=> Oxaloacetate + NADH + H+ (R00342, EC 1.1.1.37). Catalysed by malate dehydrogenase: AWQ21_10670.

## Proline degradation, proline => glutamate (module M00970, complete in this genome)
1. L-Proline <=> (S)-1-Pyrroline-5-carboxylate. L-Proline + Quinone <=> (S)-1-Pyrroline-5-carboxylate + Hydroquinone (R01253, EC 1.5.5.2). Catalysed by RHH-type transcriptional regulator, proline utilization regulon repressor / proline dehydrogenase / delta 1-pyrroline-5-carboxylate dehydrogenase: AWQ21_04250.
2. (S)-1-Pyrroline-5-carboxylate <=> L-Glutamate 5-semialdehyde. L-Glutamate 5-semialdehyde <=> (S)-1-Pyrroline-5-carboxylate + H2O (R03314). Non-enzymatic.
3. L-Glutamate 5-semialdehyde <=> L-Glutamate. L-Glutamate 5-semialdehyde + NADP+ + H2O <=> L-Glutamate + NADPH + H+ (R13148, EC 1.2.1.88). Catalysed by RHH-type transcriptional regulator, proline utilization regulon repressor / proline dehydrogenase / delta 1-pyrroline-5-carboxylate dehydrogenase: AWQ21_04250.

## GDP-L-Fuc biosynthesis, GDP-Man => GDP-L-Fuc (module M01016, complete in this genome)
1. GDP-mannose <=> GDP-4-dehydro-6-deoxy-D-mannose. GDP-mannose <=> GDP-4-dehydro-6-deoxy-D-mannose + H2O (R00888, EC 4.2.1.47). Catalysed by GDPmannose 4,6-dehydratase: AWQ21_11655.
2. GDP-4-dehydro-6-deoxy-D-mannose <=> GDP-L-fucose. GDP-L-fucose + NADP+ <=> GDP-4-dehydro-6-deoxy-D-mannose + NADPH + H+ (R05692, EC 1.1.1.271). Catalysed by GDP-L-fucose synthase: AWQ21_14245.

## UDP-ManNAcA biosynthesis, UDP-GlcNAc => UDP-ManNAcA (module M01014, complete in this genome)
1. UDP-N-acetyl-alpha-D-glucosamine <=> UDP-N-acetyl-D-mannosamine (R00420, EC 5.1.3.14). Catalysed by UDP-N-acetylglucosamine 2-epimerase (non-hydrolysing): AWQ21_06600.
2. UDP-N-acetyl-D-mannosamine <=> UDP-N-acetyl-D-mannosaminouronate. UDP-N-acetyl-D-mannosamine + 2 NAD+ + H2O <=> UDP-N-acetyl-D-mannosaminouronate + 2 NADH + 2 H+ (R03317, EC 1.1.1.336). Catalysed by UDP-N-acetyl-D-mannosaminuronic acid dehydrogenase: AWQ21_10285.

## Citrate cycle (TCA cycle, Krebs cycle) (module M00009, partly present)
1. Acetyl-CoA + Oxaloacetate <=> Citrate. Reaction R00351 (AWQ21_11440), as in step 1 of module M00010.
2. Citrate <=> Isocitrate. Reaction R01325 (AWQ21_07770), as in step 2 of module M00010. Then: Reaction R01900 (AWQ21_07770), as in step 2 of module M00010. Alternatively: Reaction R01324 (AWQ21_07770), as in step 2 of module M00010.
3. Isocitrate <=> 2-Oxoglutarate. Reaction R01899 (AWQ21_05440), as in step 3 of module M00010. Then: Reaction R00268 (AWQ21_05440), as in step 3 of module M00010. Alternatively: Reaction R00267 (AWQ21_05440), as in step 3 of module M00010.
4. 2-Oxoglutarate + Enzyme N6-(lipoyl)lysine => [Dihydrolipoyllysine-residue succinyltransferase] S-succinyldihydrolipoyllysine. Reaction R00621 then R03316 or R01700. No gene is listed for this step.
5. [Dihydrolipoyllysine-residue succinyltransferase] S-succinyldihydrolipoyllysine => Succinyl-CoA + Enzyme N6-(dihydrolipoyl)lysine. Reaction R02570. No gene is listed for this step.
6. Enzyme N6-(dihydrolipoyl)lysine <=> Enzyme N6-(lipoyl)lysine. Reaction R07618 (AWQ21_05505), as in step 4 of module M00307.
7. Succinyl-CoA <=> Succinate. ATP + Succinate + CoA <=> ADP + Orthophosphate + Succinyl-CoA (R00405, EC 6.2.1.5). Catalysed by succinyl-CoA synthetase alpha subunit: AWQ21_05175; succinyl-CoA synthetase beta subunit: AWQ21_05170.
8. Succinate <=> Fumarate. Quinone + Succinate <=> Hydroquinone + Fumarate (R02164, EC 1.3.5.1). Catalysed by succinate dehydrogenase flavoprotein subunit: AWQ21_11635; succinate dehydrogenase iron-sulfur subunit: AWQ21_05680; succinate dehydrogenase cytochrome b subunit: AWQ21_05455.
9. Fumarate <=> (S)-Malate. Reaction R01082. No gene is listed for this step.
10. (S)-Malate <=> Oxaloacetate. Reaction R00342 (AWQ21_10670), as in step 2 of module M00168.

## Histidine biosynthesis, PRPP => histidine (module M00026, partly present)
1. 5-Phospho-alpha-D-ribose 1-diphosphate <=> 1-(5-Phospho-D-ribosyl)-ATP. 1-(5-Phospho-D-ribosyl)-ATP + Diphosphate <=> ATP + 5-Phospho-alpha-D-ribose 1-diphosphate (R01071, EC 2.4.2.17). Catalysed by ATP phosphoribosyltransferase: AWQ21_03235; ATP phosphoribosyltransferase regulatory subunit: AWQ21_03240.
2. 1-(5-Phospho-D-ribosyl)-ATP <=> Phosphoribosyl-AMP. 1-(5-Phospho-D-ribosyl)-ATP + H2O <=> Phosphoribosyl-AMP + Diphosphate (R04035, EC 3.6.1.31). Catalysed by phosphoribosyl-AMP cyclohydrolase / phosphoribosyl-ATP pyrophosphohydrolase: AWQ21_02845.
3. Phosphoribosyl-AMP <=> 5-(5-Phospho-D-ribosylaminoformimino)-1-(5-phosphoribosyl)-imidazole-4-carboxamide. Phosphoribosyl-AMP + H2O <=> 5-(5-Phospho-D-ribosylaminoformimino)-1-(5-phosphoribosyl)-imidazole-4-carboxamide (R04037, EC 3.5.4.19). Catalysed by phosphoribosyl-AMP cyclohydrolase / phosphoribosyl-ATP pyrophosphohydrolase: AWQ21_02845.
4. 5-(5-Phospho-D-ribosylaminoformimino)-1-(5-phosphoribosyl)-imidazole-4-carboxamide <=> N-(5'-Phospho-D-1'-ribulosylformimino)-5-amino-1-(5''-phospho-D-ribosyl)-4-imidazolecarboxamide (R04640, EC 5.3.1.16). Catalysed by phosphoribosylformimino-5-aminoimidazole carboxamide ribotide isomerase: AWQ21_09125.
5. N-(5'-Phospho-D-1'-ribulosylformimino)-5-amino-1-(5''-phospho-D-ribosyl)-4-imidazolecarboxamide <=> D-erythro-1-(Imidazol-4-yl)glycerol 3-phosphate. N-(5'-Phospho-D-1'-ribulosylformimino)-5-amino-1-(5''-phospho-D-ribosyl)-4-imidazolecarboxamide + L-Glutamine <=> D-erythro-1-(Imidazol-4-yl)glycerol 3-phosphate + 1-(5'-Phosphoribosyl)-5-amino-4-imidazolecarboxamide + L-Glutamate (R04558, EC 4.3.2.10). Catalysed by imidazole glycerol-phosphate synthase subunit HisF: AWQ21_07950; imidazole glycerol-phosphate synthase subunit HisH: AWQ21_11845.
6. D-erythro-1-(Imidazol-4-yl)glycerol 3-phosphate <=> 3-(Imidazol-4-yl)-2-oxopropyl phosphate. D-erythro-1-(Imidazol-4-yl)glycerol 3-phosphate <=> 3-(Imidazol-4-yl)-2-oxopropyl phosphate + H2O (R03457, EC 4.2.1.19). Catalysed by imidazoleglycerol-phosphate dehydratase: AWQ21_08655.
7. 3-(Imidazol-4-yl)-2-oxopropyl phosphate <=> L-Histidinol phosphate. L-Histidinol phosphate + 2-Oxoglutarate <=> 3-(Imidazol-4-yl)-2-oxopropyl phosphate + L-Glutamate (R03243, EC 2.6.1.9). Catalysed by histidinol-phosphate aminotransferase: AWQ21_02720.
8. L-Histidinol phosphate <=> L-Histidinol. Reaction R03013. No gene is listed for this step.
9. L-Histidinol <=> L-Histidinal. L-Histidinol + NAD+ <=> L-Histidinal + NADH + H+ (R03012, EC 1.1.1.23). Catalysed by histidinol dehydrogenase: AWQ21_10000.
10. L-Histidinal <=> L-Histidine. L-Histidinal + H2O + NAD+ <=> L-Histidine + NADH + H+ (R01163, EC 1.1.1.23). Catalysed by histidinol dehydrogenase: AWQ21_10000.

## Methionine salvage pathway (module M00034, partly present)
1. L-Methionine <=> S-Adenosyl-L-methionine. Orthophosphate + Diphosphate + S-Adenosyl-L-methionine <=> ATP + L-Methionine + H2O (R00177, EC 2.5.1.6). Catalysed by S-adenosylmethionine synthetase: AWQ21_07615.
2. S-Adenosyl-L-methionine <=> S-Adenosylmethioninamine. Reaction R00178 (AWQ21_02230), as in step 3 of module M00133.
3. S-Adenosylmethioninamine <=> 5'-Methylthioadenosine. Reaction R01920 (AWQ21_13115), as in step 4 of module M00133.
4. 5'-Methylthioadenosine <=> 5-Methylthio-D-ribose. Reaction R01401. No gene is listed for this step.
5. 5-Methylthio-D-ribose <=> S-Methyl-5-thio-D-ribose 1-phosphate. Reaction R04143. No gene is listed for this step.
  Alternative to steps 4-5: 5'-Methylthioadenosine <=> S-Methyl-5-thio-D-ribose 1-phosphate. 5'-Methylthioadenosine + Orthophosphate <=> Adenine + S-Methyl-5-thio-D-ribose 1-phosphate (R01402, EC 2.4.2.28). Catalysed by 5'-methylthioadenosine phosphorylase: AWQ21_00545; purine-nucleoside/S-methyl-5'-thioadenosine phosphorylase / adenosine deaminase: AWQ21_04855.
6. S-Methyl-5-thio-D-ribose 1-phosphate <=> S-Methyl-5-thio-D-ribulose 1-phosphate (R04420, EC 5.3.1.23). Catalysed by methylthioribose-1-phosphate isomerase: AWQ21_13005.
7. S-Methyl-5-thio-D-ribulose 1-phosphate <=> 2,3-Diketo-5-methylthiopentyl-1-phosphate. S-Methyl-5-thio-D-ribulose 1-phosphate <=> 2,3-Diketo-5-methylthiopentyl-1-phosphate + H2O (R07392, EC 4.2.1.109). Catalysed by methylthioribulose-1-phosphate dehydratase: AWQ21_02905.
8. 2,3-Diketo-5-methylthiopentyl-1-phosphate <=> 2-Hydroxy-3-keto-5-methylthiopentenyl-1-phosphate. Reaction R07393. No gene is listed for this step.
9. 2-Hydroxy-3-keto-5-methylthiopentenyl-1-phosphate <=> 1,2-Dihydroxy-5-(methylthio)pent-1-en-3-one. 2-Hydroxy-3-keto-5-methylthiopentenyl-1-phosphate + H2O <=> 1,2-Dihydroxy-5-(methylthio)pent-1-en-3-one + Orthophosphate (R07394, EC 3.1.3.87). Catalysed by 2-hydroxy-3-keto-5-methylthiopentenyl-1-phosphate phosphatase: AWQ21_01290.
  Alternative to steps 8-9: 2,3-Diketo-5-methylthiopentyl-1-phosphate <=> 1,2-Dihydroxy-5-(methylthio)pent-1-en-3-one. 2,3-Diketo-5-methylthiopentyl-1-phosphate + H2O <=> 1,2-Dihydroxy-5-(methylthio)pent-1-en-3-one + Orthophosphate (R07395, EC 3.1.3.77). Catalysed by enolase-phosphatase E1: AWQ21_02895.
10. 1,2-Dihydroxy-5-(methylthio)pent-1-en-3-one <=> 4-Methylthio-2-oxobutanoic acid. 1,2-Dihydroxy-5-(methylthio)pent-1-en-3-one + Oxygen <=> 4-Methylthio-2-oxobutanoic acid + Formate (R07364, EC 1.13.11.54). Catalysed by 1,2-dihydroxy-3-keto-5-methylthiopentene dioxygenase: AWQ21_02900.
11. 4-Methylthio-2-oxobutanoic acid => L-Methionine. Reaction R07396 or R12507. No gene is listed for this step.

## Photorespiration (module M00532, partly present)
1. D-Ribulose 1,5-bisphosphate <=> 2-Phosphoglycolate + 3-Phospho-D-glycerate. D-Ribulose 1,5-bisphosphate + Oxygen <=> 3-Phospho-D-glycerate + 2-Phosphoglycolate (R03140, EC 4.1.1.39). Catalysed by ribulose-bisphosphate carboxylase large chain: AWQ21_09450.
2. 2-Phosphoglycolate <=> Glycolate. 2-Phosphoglycolate + H2O <=> Glycolate + Orthophosphate (R01334, EC 3.1.3.18). Catalysed by phosphoglycolate phosphatase: AWQ21_10425, AWQ21_10925.
3. Glycolate + Oxygen <=> Glyoxylate + Hydrogen peroxide (R00475, EC 1.1.3.15). Catalysed by glycolate dehydrogenase FAD-linked subunit: AWQ21_14375; glycolate dehydrogenase FAD-binding subunit: AWQ21_03570; glycolate dehydrogenase iron-sulfur subunit: AWQ21_08335.
4. Hydrogen peroxide => Oxygen. Reaction R00009. No gene is listed for this step.
5. From the product of step 3: Glyoxylate + L-Glutamate <=> 2-Oxoglutarate + Glycine. Glycine + 2-Oxoglutarate <=> Glyoxylate + L-Glutamate (R00372, EC 2.6.1.44). Catalysed by alanine-glyoxylate transaminase / serine-glyoxylate transaminase / serine-pyruvate transaminase: AWQ21_00900.
  Alternative to step 5: Glyoxylate <=> Glycine. L-Alanine + Glyoxylate <=> Pyruvate + Glycine (R00369, EC 2.6.1.44). Catalysed by alanine-glyoxylate transaminase / serine-glyoxylate transaminase / serine-pyruvate transaminase: AWQ21_00900.
6. Glycine <=> L-Serine. 5,10-Methylenetetrahydrofolate + Glycine + H2O <=> Tetrahydrofolate + L-Serine (R00945, EC 2.1.2.1). Catalysed by glycine hydroxymethyltransferase: glyA (AWQ21_12380).
7. L-Serine + Glyoxylate <=> Hydroxypyruvate + Glycine (R00588, EC 2.6.1.45). Catalysed by alanine-glyoxylate transaminase / serine-glyoxylate transaminase / serine-pyruvate transaminase: AWQ21_00900.
8. Hydroxypyruvate <=> D-Glycerate. Reaction R01388 or R01392. No gene is listed for this step.
9. D-Glycerate <=> 3-Phospho-D-glycerate. ATP + D-Glycerate <=> ADP + 3-Phospho-D-glycerate (R01514, EC 2.7.1.31). Catalysed by D-glycerate 3-kinase: AWQ21_00140.
10. From the product of step 7: Glycine <=> Ammonia. Reaction R01221 (AWQ21_10525, AWQ21_05505, AWQ21_07670, AWQ21_01835), as in step 4 of module M00621.

## Phylloquinone biosynthesis, chorismate (+ phytyl-PP) => phylloquinol (module M00932, partly present)
1. Chorismate <=> Isochorismate (R01717, EC 5.4.4.2). Catalysed by menaquinone-specific isochorismate synthase: AWQ21_04640.
2. Isochorismate <=> 2-Succinyl-5-enolpyruvyl-6-hydroxy-3-cyclohexene-1-carboxylate. Isochorismate + 2-Oxoglutarate <=> 2-Succinyl-5-enolpyruvyl-6-hydroxy-3-cyclohexene-1-carboxylate + CO2 (R08165, EC 2.2.1.9). Catalysed by 2-succinyl-5-enolpyruvyl-6-hydroxy-3-cyclohexene-1-carboxylate synthase: AWQ21_10435.
3. 2-Succinyl-5-enolpyruvyl-6-hydroxy-3-cyclohexene-1-carboxylate <=> (1R,6R)-6-Hydroxy-2-succinylcyclohexa-2,4-diene-1-carboxylate. Reaction R08166. No gene is listed for this step.
4. (1R,6R)-6-Hydroxy-2-succinylcyclohexa-2,4-diene-1-carboxylate <=> 2-Succinylbenzoate. 2-Succinylbenzoate + H2O <=> (1R,6R)-6-Hydroxy-2-succinylcyclohexa-2,4-diene-1-carboxylate (R04031, EC 4.2.1.113). Catalysed by o-succinylbenzoate synthase: AWQ21_13350.
5. 2-Succinylbenzoate <=> 2-Succinylbenzoyl-CoA. ATP + 2-Succinylbenzoate + CoA <=> AMP + Diphosphate + 2-Succinylbenzoyl-CoA (R04030, EC 6.2.1.26). Catalysed by o-succinylbenzoate---CoA ligase: AWQ21_06415.
6. 2-Succinylbenzoyl-CoA <=> 1,4-Dihydroxy-2-naphthoyl-CoA. 2-Succinylbenzoyl-CoA <=> 1,4-Dihydroxy-2-naphthoyl-CoA + H2O (R07263, EC 4.1.3.36). Catalysed by naphthoate synthase: AWQ21_01340.
7. 1,4-Dihydroxy-2-naphthoyl-CoA <=> 1,4-Dihydroxy-2-naphthoate. 1,4-Dihydroxy-2-naphthoyl-CoA + H2O <=> 1,4-Dihydroxy-2-naphthoate + CoA (R07262, EC 3.1.2.28). Catalysed by 1,4-dihydroxy-2-naphthoyl-CoA hydrolase: AWQ21_06235.
8. 1,4-Dihydroxy-2-naphthoate <=> 2-Carboxy-1,4-naphthoquinone. Reaction R12254. No gene is listed for this step.
9. 2-Carboxy-1,4-naphthoquinone + Phytyl diphosphate <=> 2-Phytyl-1,4-naphthoquinone. Phytyl diphosphate + 2-Carboxy-1,4-naphthoquinone <=> 2-Phytyl-1,4-naphthoquinone + Diphosphate + CO2 (R12255, EC 2.5.1.130). Catalysed by 2-carboxy-1,4-naphthoquinone phytyltransferase: AWQ21_08660.
10. 2-Phytyl-1,4-naphthoquinone <=> Demethylphylloquinol. 2-Phytyl-1,4-naphthoquinone + NADPH + H+ <=> Demethylphylloquinol + NADP+ (R11061, EC 1.6.5.12). Catalysed by demethylphylloquinone reductase: AWQ21_10770.
11. Demethylphylloquinol <=> Phylloquinol. Demethylphylloquinol + S-Adenosyl-L-methionine <=> Phylloquinol + S-Adenosyl-L-homocysteine (R04994, EC 2.1.1.329). Catalysed by demethylphylloquinol methyltransferase: AWQ21_05650.

## Riboflavin biosynthesis, plants and bacteria, GTP => riboflavin/FMN/FAD (module M00125, partly present)
1. GTP <=> 2,5-Diamino-6-(5-phospho-D-ribosylamino)pyrimidin-4(3H)-one. GTP + 4 H2O <=> Formate + 2,5-Diamino-6-(5-phospho-D-ribosylamino)pyrimidin-4(3H)-one + 2 Orthophosphate (R00425, EC 3.5.4.25). Catalysed by 3,4-dihydroxy 2-butanone 4-phosphate synthase / GTP cyclohydrolase II: AWQ21_02215.
2. 2,5-Diamino-6-(5-phospho-D-ribosylamino)pyrimidin-4(3H)-one <=> 5-Amino-6-(5'-phosphoribosylamino)uracil. 2,5-Diamino-6-(5-phospho-D-ribosylamino)pyrimidin-4(3H)-one + H2O <=> 5-Amino-6-(5'-phosphoribosylamino)uracil + Ammonia (R03459, EC 3.5.4.26). Catalysed by diaminohydroxyphosphoribosylaminopyrimidine deaminase / 5-amino-6-(5-phosphoribosylamino)uracil reductase: AWQ21_07450.
3. 5-Amino-6-(5'-phosphoribosylamino)uracil <=> 5-Amino-6-(5'-phospho-D-ribitylamino)uracil. 5-Amino-6-(5'-phospho-D-ribitylamino)uracil + NADP+ <=> 5-Amino-6-(5'-phosphoribosylamino)uracil + NADPH + H+ (R03458, EC 1.1.1.193). Catalysed by diaminohydroxyphosphoribosylaminopyrimidine deaminase / 5-amino-6-(5-phosphoribosylamino)uracil reductase: AWQ21_07450.
4. 5-Amino-6-(5'-phospho-D-ribitylamino)uracil <=> 5-Amino-6-(1-D-ribitylamino)uracil. Reaction R07280. No gene is listed for this step.
5. New starting compound: D-Ribulose 5-phosphate <=> L-3,4-Dihydroxybutan-2-one 4-phosphate. D-Ribulose 5-phosphate <=> L-3,4-Dihydroxybutan-2-one 4-phosphate + Formate (R07281, EC 4.1.99.12). Catalysed by 3,4-dihydroxy 2-butanone 4-phosphate synthase / GTP cyclohydrolase II: AWQ21_02215.
6. 5-Amino-6-(1-D-ribitylamino)uracil + L-3,4-Dihydroxybutan-2-one 4-phosphate <=> 6,7-Dimethyl-8-(D-ribityl)lumazine. 5-Amino-6-(1-D-ribitylamino)uracil + L-3,4-Dihydroxybutan-2-one 4-phosphate <=> 6,7-Dimethyl-8-(D-ribityl)lumazine + 2 H2O + Orthophosphate (R04457, EC 2.5.1.78). Catalysed by 6,7-dimethyl-8-ribityllumazine synthase: AWQ21_00680.
7. 6,7-Dimethyl-8-(D-ribityl)lumazine <=> Riboflavin. 2 6,7-Dimethyl-8-(D-ribityl)lumazine <=> Riboflavin + 5-Amino-6-(1-D-ribitylamino)uracil (R00066, EC 2.5.1.9). Catalysed by riboflavin synthase: AWQ21_13210.
8. Riboflavin <=> FMN. ATP + Riboflavin <=> ADP + FMN (R00549, EC 2.7.1.26). Catalysed by riboflavin kinase / FMN adenylyltransferase: AWQ21_12540.
9. FMN <=> FAD. ATP + FMN <=> Diphosphate + FAD (R00161, EC 2.7.7.2). Catalysed by riboflavin kinase / FMN adenylyltransferase: AWQ21_12540.

## Pimeloyl-ACP biosynthesis, BioC-BioH pathway, malonyl-ACP => pimeloyl-ACP (module M00572, partly present)
1. Malonyl-[acyl-carrier protein] <=> Malonyl-[acp] methyl ester. Reaction R09543. No gene is listed for this step.
2. Malonyl-[acp] methyl ester <=> 3-Ketoglutaryl-[acp] methyl ester. Malonyl-[acp] methyl ester + Malonyl-[acyl-carrier protein] <=> 3-Ketoglutaryl-[acp] methyl ester + CO2 + Acyl-carrier protein (R10115, EC 2.3.1.179). Catalysed by 3-oxoacyl-[acyl-carrier-protein] synthase II: AWQ21_04490, AWQ21_04625.
3. 3-Ketoglutaryl-[acp] methyl ester <=> 3-Hydroxyglutaryl-[acp] methyl ester. 3-Ketoglutaryl-[acp] methyl ester + NADPH + H+ <=> 3-Hydroxyglutaryl-[acp] methyl ester + NADP+ (R10116, EC 1.1.1.100). Catalysed by 3-oxoacyl-[acyl-carrier protein] reductase: AWQ21_12695.
4. 3-Hydroxyglutaryl-[acp] methyl ester <=> Enoylglutaryl-[acp] methyl ester. 3-Hydroxyglutaryl-[acp] methyl ester <=> Enoylglutaryl-[acp] methyl ester + H2O (R10117, EC 4.2.1.59). Catalysed by 3-hydroxyacyl-[acyl-carrier-protein] dehydratase: AWQ21_00345.
5. Enoylglutaryl-[acp] methyl ester <=> Glutaryl-[acp] methyl ester. Enoylglutaryl-[acp] methyl ester + NADPH + H+ <=> Glutaryl-[acp] methyl ester + NADP+ (R10118, EC 1.3.1.10). Catalysed by enoyl-[acyl-carrier protein] reductase I: AWQ21_08210.
6. Glutaryl-[acp] methyl ester <=> 3-Ketopimeloyl-[acp] methyl ester. Glutaryl-[acp] methyl ester + Malonyl-[acyl-carrier protein] <=> 3-Ketopimeloyl-[acp] methyl ester + CO2 + Acyl-carrier protein (R10119, EC 2.3.1.179). Catalysed by 3-oxoacyl-[acyl-carrier-protein] synthase II: AWQ21_04490, AWQ21_04625.
7. 3-Ketopimeloyl-[acp] methyl ester <=> 3-Hydroxypimeloyl-[acp] methyl ester. 3-Ketopimeloyl-[acp] methyl ester + NADPH + H+ <=> 3-Hydroxypimeloyl-[acp] methyl ester + NADP+ (R10120, EC 1.1.1.100). Catalysed by 3-oxoacyl-[acyl-carrier protein] reductase: AWQ21_12695.
8. 3-Hydroxypimeloyl-[acp] methyl ester <=> Enoylpimeloyl-[acp] methyl ester. 3-Hydroxypimeloyl-[acp] methyl ester <=> Enoylpimeloyl-[acp] methyl ester + H2O (R10121, EC 4.2.1.59). Catalysed by 3-hydroxyacyl-[acyl-carrier-protein] dehydratase: AWQ21_00345.
9. Enoylpimeloyl-[acp] methyl ester <=> Pimeloyl-[acyl-carrier protein] methyl ester. Enoylpimeloyl-[acp] methyl ester + NADPH + H+ <=> Pimeloyl-[acyl-carrier protein] methyl ester + NADP+ (R10122, EC 1.3.1.10). Catalysed by enoyl-[acyl-carrier protein] reductase I: AWQ21_08210.
10. Pimeloyl-[acyl-carrier protein] methyl ester <=> Pimeloyl-[acyl-carrier protein]. Reaction R09725. No gene is listed for this step.

## De novo pyrimidine biosynthesis, glutamine (+ PRPP) => UMP (module M00051, partly present)
1. L-Glutamine <=> Carbamoyl phosphate. Reaction R00575 (AWQ21_12050, AWQ21_11965), as in step 2 of module M00978.
2. Carbamoyl phosphate <=> N-Carbamoyl-L-aspartate. Carbamoyl phosphate + L-Aspartate <=> Orthophosphate + N-Carbamoyl-L-aspartate (R01397, EC 2.1.3.2). Catalysed by aspartate carbamoyltransferase catalytic subunit: AWQ21_05205.
3. N-Carbamoyl-L-aspartate <=> (S)-Dihydroorotate. (S)-Dihydroorotate + H2O <=> N-Carbamoyl-L-aspartate (R01993, EC 3.5.2.3). Catalysed by dihydroorotase: AWQ21_10560, AWQ21_10690.
4. (S)-Dihydroorotate <=> Orotate. (S)-Dihydroorotate + Fumarate <=> Orotate + Succinate (R01867, EC 1.3.98.1). Catalysed by dihydroorotate dehydrogenase (fumarate): AWQ21_07330. Alternatively: (S)-Dihydroorotate + Quinone <=> Orotate + Hydroquinone (R01868, EC 1.3.5.2). Catalysed by dihydroorotate dehydrogenase: AWQ21_11110.
5. Orotate + 5-Phospho-alpha-D-ribose 1-diphosphate <=> Orotidine 5'-phosphate. Orotidine 5'-phosphate + Diphosphate <=> Orotate + 5-Phospho-alpha-D-ribose 1-diphosphate (R01870, EC 2.4.2.10). Catalysed by orotate phosphoribosyltransferase: AWQ21_06640; uridine monophosphate synthetase: AWQ21_03185.
6. Orotidine 5'-phosphate <=> UMP. Orotidine 5'-phosphate <=> UMP + CO2 (R00965, EC 4.1.1.23). Catalysed by orotidine-5'-phosphate decarboxylase: AWQ21_02535; uridine monophosphate synthetase: AWQ21_03185.

## Shikimate pathway, phosphoenolpyruvate + erythrose-4P => chorismate (module M00022, partly present)
1. Phosphoenolpyruvate + D-Erythrose 4-phosphate <=> 2-Dehydro-3-deoxy-D-arabino-heptonate 7-phosphate. Phosphoenolpyruvate + D-Erythrose 4-phosphate + H2O <=> 2-Dehydro-3-deoxy-D-arabino-heptonate 7-phosphate + Orthophosphate (R01826, EC 2.5.1.54). Catalysed by 3-deoxy-7-phosphoheptulonate synthase: AWQ21_09335.
2. 2-Dehydro-3-deoxy-D-arabino-heptonate 7-phosphate <=> 3-Dehydroquinate. 2-Dehydro-3-deoxy-D-arabino-heptonate 7-phosphate <=> 3-Dehydroquinate + Orthophosphate (R03083, EC 4.2.3.4). Catalysed by 3-dehydroquinate synthase: AWQ21_05830.
3. 3-Dehydroquinate <=> 3-Dehydroshikimate. 3-Dehydroquinate <=> 3-Dehydroshikimate + H2O (R03084, EC 4.2.1.10). Catalysed by 3-dehydroquinate dehydratase II: AWQ21_11855.
4. 3-Dehydroshikimate <=> Shikimate. Reaction R02413. No gene is listed for this step.
5. Shikimate <=> Shikimate 3-phosphate. ATP + Shikimate <=> ADP + Shikimate 3-phosphate (R02412, EC 2.7.1.71). Catalysed by shikimate kinase: AWQ21_11900.
6. Shikimate 3-phosphate <=> 5-O-(1-Carboxyvinyl)-3-phosphoshikimate. Phosphoenolpyruvate + Shikimate 3-phosphate <=> Orthophosphate + 5-O-(1-Carboxyvinyl)-3-phosphoshikimate (R03460, EC 2.5.1.19). Catalysed by 3-phosphoshikimate 1-carboxyvinyltransferase: AWQ21_00860.
7. 5-O-(1-Carboxyvinyl)-3-phosphoshikimate <=> Chorismate. 5-O-(1-Carboxyvinyl)-3-phosphoshikimate <=> Chorismate + Orthophosphate (R01714, EC 4.2.3.5). Catalysed by chorismate synthase: AWQ21_10890.

## Thiamine biosynthesis, prokaryotes, AIR (+ DXP/tyrosine) => TMP/TPP (module M00127, partly present)
1. Sulfur-carrier protein <=> Adenylyl-[sulfur-carrier protein]. Reaction R07459. No gene is listed for this step.
2. Adenylyl-[sulfur-carrier protein] <=> Thiocarboxy-[sulfur-carrier protein]. Reaction R07461. No gene is listed for this step.
3. New starting compound: L-Tyrosine <=> Iminoglycine. Reaction R10246. No gene is listed for this step.
